Amino sugar and nucleotide sugar metabolism in an organism or community that the file does not name
Subsystem of TBE6-bin-01_model_KBase_model (celawson87/reverseEcology), a genome-scale metabolic model of an organism or community that the file does not name. It holds 6 reactions and 6 genes.
The model file names no subsystems; reactions are grouped by the subsystem or pathway that their identifiers have in BiGG, VMH, KEGG or MetaCyc, so a group may be only a fragment of its pathway.

1. UDP-N-acetyl-D-glucosamine 4-epimerase, EC 5.1.3.2, 5.1.3.7
   UDP-N-acetylglucosamine ⇌ UDP-N-acetyl-D-galactosamine  (cytosol_0)
   Genes: TBE6-bin-01.genome.CDS.1330

2. phosphoenolpyruvate N acetyl D mannosamine C 1 carboxyvinyltransferase phosphate hydrolysing 2 carboxy 2 oxoethyl forming, EC 2.5.1.56, 4.1.3.19
   H2O + Phosphoenolpyruvate + N-Acetyl-D-mannosamine → Phosphate + Neu5Ac  (cytosol_0)
   Genes: TBE6-bin-01.genome.CDS.1329

3. UDP-N-acetylmuramate:NADP+ oxidoreductase, EC 1.1.1.158, 1.3.1.98
   NADP + UDP-MurNAc ⇌ NADPH + H+ + UDP-N-acetylglucosamine enolpyruvate  (cytosol_0)
   Genes: TBE6-bin-01.genome.CDS.2533

4. Phosphoenolpyruvate UDP N acetyl D glucosamine 1 carboxyvinyl transferase, EC 2.5.1.7
   UDP-N-acetylglucosamine + Phosphoenolpyruvate ⇌ Phosphate + UDP-N-acetylglucosamine enolpyruvate  (cytosol_0)
   Genes: TBE6-bin-01.genome.CDS.1834

5. D-Glucosamine 1-phosphate 1,6-phosphomutase, EC 5.4.2.10
   D-Glucosamine1-phosphate ⇌ D-Glucosamine phosphate  (cytosol_0)
   Genes: TBE6-bin-01.genome.CDS.2272

6. D glucosamine 6 phosphate aminohydrolase ketol isomerizing, EC 3.5.99.6
   H2O + D-Glucosamine phosphate → NH3 + D-fructose-6-phosphate  (cytosol_0)
   Genes: TBE6-bin-01.genome.CDS.1465

Genes: TBE6-bin-01.genome.CDS.1330, TBE6-bin-01.genome.CDS.1329, TBE6-bin-01.genome.CDS.1465, TBE6-bin-01.genome.CDS.2533, TBE6-bin-01.genome.CDS.1834, TBE6-bin-01.genome.CDS.2272